Glyoxylate Metabolism in an organism or community that the file does not name
Subsystem of SRR9275506.asm1 (Gibbons-Lab/2021_microbiome_course_data), a genome-scale metabolic model of an organism or community that the file does not name. It holds 4 reactions and 2 genes.
The model file names no subsystems; reactions are grouped by the subsystem or pathway that their identifiers have in BiGG, VMH, KEGG or MetaCyc, so a group may be only a fragment of its pathway.

1. Dehydroglycine Hydratase
   Dehydroglycine + H2O + H+ => Glyoxylate + Ammonium  (cytosol)
   Genes: none (spontaneous)

2. Glycolate dehydrogenase (NAD), EC 1.1.1.26, 1.1.1.29, 1.1.1.79
   Glyoxylate + H+ + NADH => Glycolate + NAD+  (cytosol)
   Genes: k141_28_244

3. Glycolate dehydrogenase (NADP), EC 1.1.1.79
   Glyoxylate + H+ + NADPH => Glycolate + NADP+  (cytosol)
   Genes: k141_28_244

4. Glycerate kinase, EC 2.7.1.31
   ATP + (R)-Glycerate => 3-Phospho-D-glycerate + ADP + H+  (cytosol)
   Genes: k141_16_39